ModelinRefCondition_4adcho_c (bgoli/cbmpy-dev): Cysteine Metabolism
Organism: an organism or community that the file does not name
6 reactions.
The model file names no subsystems; reactions are grouped by the subsystem or pathway that their identifiers have in BiGG, VMH, KEGG or MetaCyc, so a group may be only a fragment of its pathway.

1. adenylyl-sulfate kinase (ADSK), EC 2.7.1.25
   ATP + Adenosine 5'-phosphosulfate → ADP + H+ + 3'-Phosphoadenylyl sulfate  (cytosol)

2. phosphoadenylyl-sulfate reductase (thioredoxin) (PAPSR), EC 1.8.4.8
   3'-Phosphoadenylyl sulfate + Reduced thioredoxin → 2 H+ + Adenosine 3',5'-bisphosphate + Sulfite + Oxidized thioredoxin  (cytosol)

3. 3',5'-bisphosphate nucleotidase (BPNT), EC 3.1.3.7, 3.1.3.97
   H2O + Adenosine 3',5'-bisphosphate → Phosphate + AMP  (cytosol)

4. Alanyl aminopeptidase (cys-gly) (AMPTASECG), EC 3.4.11.1, 3.4.11.2, 3.4.11.23
   Cys-Gly + H2O → Glycine + L-Cysteine  (cytosol)

5. cysteine transaminase (CYSTA), EC 2.6.1.1, 2.6.1.3
   2-Oxoglutarate + L-Cysteine ⇌ L-Glutamate + Mercaptopyruvate  (cytosol)

6. cysteine synthase (CYSS), EC 2.5.1.47, 2.5.1.65
   O-Acetyl-L-serine + Hydrogen sulfide → H+ + Acetate + L-Cysteine  (cytosol)